One subsystem of Symbiobacterium thermophilum IAM 14863 (ModelSEED/ProjectNotebooks), a genome-scale metabolic model of Symbiobacterium thermophilum IAM 14863: 4 reactions and 4 genes.
The model file names no subsystems; reactions are grouped by the subsystem or pathway that their identifiers have in BiGG, VMH, KEGG or MetaCyc, so a group may be only a fragment of its pathway.

1. (2R)-O-phospho-3-sulfolactate sulfo-lyase, EC 4.4.1.19
   (2R)-Phosphosulfolactate ⇌ Phosphoenolpyruvate + Sulfite  (cytosol)
   Genes: peg_2533

2. D-Fructose-1,6-bisphosphate D-glyceraldehyde-3-phosphate-lyase, EC 4.1.2.13
   D-fructose-1,6-bisphosphate ⇌ Glycerone-phosphate + Glyceraldehyde3-phosphate  (cytosol)
   Genes: peg_2571

3. ATP:D-fructose-6-phosphate 1-phosphotransferase, EC 2.7.1.11
   ATP + D-fructose-6-phosphate ⇌ ADP + D-fructose-1,6-bisphosphate  (cytosol)
   Genes: peg_801

4. D-Fructose-1,6-bisphosphate 1-phosphohydrolase, EC 3.1.3.11
   H2O + D-fructose-1,6-bisphosphate → Phosphate + D-fructose-6-phosphate + H+  (cytosol)
   Genes: peg_64

Genes: peg_2533, peg_2571, peg_801, peg_64

Subsystem: Methane metabolism